AGORA2 Neisseria mucosa ATCC 25996: Tetrahydrobiopterin metabolism
Organism: Neisseria mucosa ATCC 25996
3 reactions and 3 genes.
Reactions are grouped by the subsystem they have in other AGORA2 strains.

1. 6, 7-Dihydropteridine Reductase (DHPR), EC 1.5.1.34
   6,7-dihydrobiopterin + H+ + NADH → NAD+ + 5,6,7,8-tetrahydrobiopterin  (cytoplasm)
   Genes: g.2185.peg.281 or g.2185.peg.373

2. GTP Cyclohydrolase I (GTPCI), EC 3.5.4.16
   GTP + H2O → 7,8-dihydroneopterin 3-triphosphate(4-) + Formate + H+  (cytoplasm)
   Genes: 546266.6.1016_2.peg

3. NADPH:6, 7-Dihydropteridine Oxidoreductase Ec:1.5.1.34 (r0398)
   6,7-dihydrobiopterin + H+ + NADPH → NADP+ + 5,6,7,8-tetrahydrobiopterin  (cytoplasm)
   Genes: g.2185.peg.373 or g.2185.peg.281

Genes: g.2185.peg.281, g.2185.peg.373, 546266.6.1016_2.peg